Polycyclic aromatic hydrocarbon degradation in Arabidopsis thaliana
Subsystem of Arabidopsis (sysbiolux/ISB705MetabolicNetworkModeling), a genome-scale metabolic model of Arabidopsis thaliana. It holds 5 reactions and 78 genes.
The model file names no subsystems; reactions are grouped by the subsystem or pathway that their identifiers have in BiGG, VMH, KEGG or MetaCyc, so a group may be only a fragment of its pathway.

1. threonine aldolase family protein
   H2O_c + cis-4-(1'-Hydroxynaphth-2'-yl)-2-oxobut-3-enoate -> 1-Hydroxy-2-naphthaldehyde + Pyruvate_c  (cytosol)
   Genes: THA2 or HPL1

2. protein arginine N-methyltransferase family protein
   1-Phenanthrol + CH3-R -> 1-Methoxyphenanthrene + R  (cytosol)
   Genes: AT1G50000 or PRMT1A or DIM1A or AT3G13180 or PRMT6 or AT3G27180 or PRMT7 or PRMT11 or AT5G57300 or DIM1B

3. isoflavone reductase, putative
   (+)-(3S,4R)-cis-3,4-Dihydroxy-3,4-dihydrofluorene -> 3,4-Dihydroxyfluorene + 2 H+_c  (cytosol)
   Genes: AT1G75280 or PRR2

4. CYP78A8 (cytochrome P450, family 78, subfamily A, polypeptide 8); oxygen binding
   Anthracene + 2 H+_c + Oxygen_c + 2 e- -> Anthracene-9,10-dihydrodiol  (cytosol)
   Genes: CYP78A8 or CYP86A4 or CYP77B1 or CYP71A18 or CYP71B28 or CYP71B29 or CYP78A5 or CYP71A12 or CYP71A13 or CYP71B16 or CYP71B17 or CYP71B19 or CYP71B21 or CYP71B22 or CYP71B23 or CYP71B3 or CYP71B24 or CYP71B25 or CYP71B4 or CYP71B26 or CYP71B34 or CYP71B35 or CYP71B36 or PAD3 or CYP71B38 or BT2 or CYP76G1 or CYP71B5 or CYP71B30P or CYP71B31 or CYP94D2 or CYP71A19 or CYP71A20 or CYP705A2 or CYP705A3 or CYP82C4 or ROT3 or CYP81H1 or CYP81D5 or CYP81D4 or CYP81D3 or CYP81D2 or CYP81D8 or CYP81F3 or CYP81F4 or CYP91A2 or CYP77A9 or CYP77A4 or CYP78A7 or CYP86B1 or CYP71A15 or CYP71A14 or CYP71B11 or CYP71B12 or CYP71B13 or CYP71B14 or CYP81D1 or CYP71A16 or CYP96A4 or CYP81F2 or CYP71B10 or CYP86A1

5. ketose-bisphosphate aldolase class-II family protein
   Anthracene-9,10-dihydrodiol -> 9,10-Dihydroxyanthracene + 2 H+_c  (cytosol)
   Genes: AT1G18270 or AT3G03330